Path2Models BMID000000141347: Arachidonic acid metabolism
Organism: Idiomarina loihiensis (strain ATCC BAA-735 / DSM 15497 / L2-TR)
2 reactions and 2 genes.
The model assigns no subsystems; reactions are grouped by the KEGG pathway of their KEGG reaction, so a group may be only a fragment of its pathway. Arrows are two-way because the pipeline did not curate directions.

1. Phosphatidylcholine 2-acylhydrolase, EC 3.1.1.4
   arachidonate + 1-acylglycerophosphocholine <-> a 1,2-diacyl-sn-glycero-3-phosphocholine + H2O  (intracellular)
   Genes: IL_RS12760 [IL2489]

2. (5-Glutamyl)-peptide:amino-acid 5-glutamyltransferase, EC 2.3.2.2
   H(+) + an L-amino acid + leukotriene C4 <-> 5-L-glutamyl amino acid + leukotriene D4  (intracellular)
   Genes: ggt [IL0716] or ggt [IL0739]